Model Exported from COBRA Toolbox (emilpaulitz/PCM): export
Organism: Arabidopsis thaliana
80 reactions.

Boundary reactions, chloroplast, leaves the system: Lipid backbone; FA 18:2(9Z,12Z) chain; FA 18:3(9Z,12Z,15Z) chain; Chlorophyll backbone; CDP-DG C34 backbone; PA backbone; PGP backbone; MGMG backbone; LPA backbone; Lipid chain; Lipid; FA 16:0 chain; FA 16:1(7Z) chain; FA 16:2(7Z,10Z) chain; FA 16:3(7Z,10Z,13Z) chain; FA 18:0 chain; Phytyl chain; fatty acid backbone; MGDG backbone; DGDG backbone; DG backbone; TG backbone; FA 18:1(9Z) chain; PC backbone; PG backbone; SQDG backbone; Dimethyl selenide; (+)-Linalool; Nerylneryl diphosphate; alpha-Tocotrienol; beta-Alanine; beta-Tocotrienol; (S)-Limonene; Starch, X+3 glucose units; C25-Allenic-apo-aldehyde; Betaine.

Boundary reactions, cytosol, leaves the system: [FA0201] FA 18:4;O [(15Z)-12-Oxophyto-10,15-dienoate]; Riboflavin; 4-Aminobenzoate; p-ABA; trans-Zeatin riboside; [FA0705] CoA 16:0 [Palmitoyl-CoA]; [FA0705] CoA 18:0 [Stearoyl-CoA]; [FA0705] CoA 18:1(9Z) [Oleoyl-CoA]; [FA0705] CoA 18:2(9Z,12Z) [Linoleoyl-CoA]; [FA0705] CoA 18:3(9Z,12Z,15Z) [Linolenoyl-CoA]; N-Carbamoyl-L-aspartate; Cytidine 5-monophosphate; CO; Choline; Fumarate; GDP-L-fucose; Homocysteine; Lysine; myo-Inositol; 3-Methyl-2-oxobutanoate; Nicotinic acid ribonucleotide; N-Acetylserotonin; O2, oxygen; 5-Phosphoribosyl 1-pyrophosphate; Phenylalanine; Shikimate; (R)-S-Lactoylglutathione; Serine; Succinate; L-Tryptophan; Adenosylhomocysteine; 3-beta-D-Galactosyl-sn-glycerol; Primary fluorescent chlorophyll catabolite; Decanoic acid; Dodecanoic acid; ent-Isokaurene; ent-Kaurene; Melatonin; alpha,alpha-Trehalose; Octanoic acid; 9beta-Pimara-7,15-diene; Putrescine; (+)-Sandaracopimaradiene; Tetradecanoic acid; alpha-Tocopherol.